Exchange/demand reaction in Enterococcus faecium 9830565 4
Subsystem of AGORA2 Enterococcus faecium 9830565 4, a genome-scale metabolic model of Enterococcus faecium 9830565 4, version 2.01. It holds 162 reactions and 114 genes.

reaction | equation | compartment | EC | gene rule | PMID
DM_atp_c_: Demand for ATP, Cytosolic | ATP + H2O -> ADP + H+ + phosphate | cytosol | - | - | -
dreplication: DNA replication | -> DNA replication | cytosol | - | unknown gene and SGS_RS04530 and (SGS_RS11715 or SGS_RS09080) and SGS_RS04085 and SGS_RS03385 and SGS_RS14240 and SGS_RS04100 and SGS_RS14525 and SGS_RS14485 and unknown gene and SGS_RS08090 and SGS_RS08115 and (SGS_RS05955 or SGS_RS12035) and SGS_RS04095 and (SGS_RS04110 or SGS_RS15100) and SGS_RS14415 and SGS_RS12300 and SGS_RS13765 and SGS_RS14490 and SGS_RS14245 and SGS_RS12040 and SGS_RS14290 and SGS_RS04080 | -
pbiosynthesis: Protein biosynthesis | -> Protein biosynthesis | cytosol | - | SGS_RS04360 and SGS_RS06395 and SGS_RS07020 and SGS_RS12045 and SGS_RS13590 and SGS_RS11195 and SGS_RS03270 and SGS_RS04375 and SGS_RS04105 and SGS_RS04280 and SGS_RS13595 and SGS_RS04425 and SGS_RS03755 and SGS_RS04385 and SGS_RS04340 and SGS_RS03375 and SGS_RS04115 and (SGS_RS06345 or SGS_RS11530) and SGS_RS04355 and SGS_RS12050 and SGS_RS08960 and SGS_RS13325 and SGS_RS05050 and SGS_RS04650 and SGS_RS03545 and SGS_RS12055 and SGS_RS08000 and SGS_RS04335 and SGS_RS03245 and SGS_RS11655 and SGS_RS09105 and SGS_RS08255 and SGS_RS13585 and SGS_RS06160 and SGS_RS04350 and SGS_RS04005 and SGS_RS04380 and (SGS_RS04370 or SGS_RS04895) and SGS_RS04400 and SGS_RS04420 and SGS_RS04315 and SGS_RS15655 and SGS_RS04430 and SGS_RS06385 and SGS_RS03750 and SGS_RS05055 and SGS_RS04320 and SGS_RS04310 and SGS_RS03555 and SGS_RS05685 and SGS_RS04345 and SGS_RS04075 and SGS_RS04470 and SGS_RS04440 and SGS_RS04390 and SGS_RS04285 and SGS_RS15680 and SGS_RS04785 and SGS_RS10965 and SGS_RS06390 and SGS_RS08430 and SGS_RS11015 and SGS_RS04395 and SGS_RS04305 and SGS_RS07885 and SGS_RS04325 and SGS_RS04125 and SGS_RS11010 and SGS_RS04330 and SGS_RS06155 and SGS_RS11675 and SGS_RS04300 and SGS_RS13760 and SGS_RS04365 and SGS_RS08245 and SGS_RS07485 and unknown gene | -
rtranscription: RNA transcription | -> RNA transcription | cytosol | - | SGS_RS11725 and unknown genes and SGS_RS15660 and SGS_RS04070 and SGS_RS06565 and SGS_RS04435 and SGS_RS14385 and SGS_RS14520 and SGS_RS03835 and (SGS_RS15170 or SGS_RS03840) and SGS_RS06560 and SGS_RS04525 | -
Boundary reactions, cytosol, leaves the system: 2-(Hydroxymethyl)phenol; 4-Hydroxy-benzyl alcohol; 5-deoxyribose; Hydroquinone; Sodium; teichuronic acid (GlcA + GalNac, 45 repeating unit).
Boundary reactions, cytosol, both ways: 4,5-dihydroxy-2,3-pentanedione; Produced biomass; Peptidoglycan polymer (n-1 subunits).
Boundary reactions, extracellular space, both ways: 1,2-Diacyl-sn-glycerol (dioctadecanoyl, n-C18:0); 1,5-Diaminopentane; 2-Oxobutanoate; L-dopa; 4-Aminobutanoate; 4-Amino-5-hydroxymethyl-2-methylpyrimidine; 7-Aminoclonazepam; chenodeoxycholate; Acetate; Acetaldehyde; N-acetyl-D-glucosamine; (R)-Acetoin; Adenosine; Adenosylcobalamin; D-alanine; L-alanine; L-alanyl-L-aspartate; L-alanyl-L-glutamine; L-alanyl-L-glutamate; L-alanylglycine; L-alanyl-L-histidine; L-alanyl-L-leucine; L-alanyl-L-threonine; 7-Amino Nitrozepam; L-arabinose; Arabinotriose; Arbutin; L-arginine; Arsenobetaine; Biotin; calcium(2+); Cadmium; cellobiose; L-cysteinylglycine; Chloramphenicol; Choline; Cholate; Choline sulfate; Chloride; Carbon dioxide; Co2+; L-Carnitine; crotonobetaine; Cu2+; Clonazepam; Gemcitabine; 2,2-Difluorodeoxyuridine; glycochenodeoxycholate; 1,4-Dihydroxy-2-naphthoate; Dopamine; 2-deoxy-D-ribose; Ethanol; Fe2+; Fe3+; Ferrichrome; Folate; Formate; D-Fructose; D-Galactose; galactitol; D-Glucosamine; gamma-butyrobetaine; glycocholate; D-glucose; L-glutamine; L-glutamate; Glycine; Glycyl-L-asparagine; Glycyl-L-aspartate; glycine betaine; Glycerol; Gly-Cys; Glycyl-L-glutamine; Glycyl-L-glutamate; Glycylleucine; Glycyl-L-methionine; Glycylphenylalanine; Glycylproline; Glycyl-L-tyrosine; proton; Water; Hg2+; L-histidine; Hypoxanthine; L-isoleucine; potassium; Kestose (2 fru, 1 glc inulin-type fructo-oligosaccharide); Kestopentaose (4 fru, 1 glc inulin-type fructo-oligosaccharide); Kestotetraose (3 fru, 1 glc inulin-type fructo-oligosaccharide); D-lactate; L-lactate; Lactulose; Lactose; L-leucine; L-lysine; Maltose; Maltohexaose; maltotriose; D-Mannose; mannotriose (beta-1,4); D-Methionine; L-methionine; L-methionyl-L-alanine; L-methionine-R-sulfoxide; L-Methionine Sulfoxide; magnesium; Mn2+; D-Mannitol; Menaquinone 7; Menaquinone 8; Sodium; Nicotinate; Nitrosochloramphenicol; Ammonium; Nitrite; Nitrazepam, Benzalin, Neozepam; O2; Ornithine; Lead; Protoheme; hydrogenphosphate; (R)-Pantothenate; L-proline; Putrescine; Ubiquinone-8; D-ribose; Riboflavin; Salicin; D-glucitol; D-serine; L-serine; Siroheme; sulfate; Spermidine; Succinate; Sucrose; Taurine; taurocholate; taurochenodeoxycholate; Thiamin; L-threonine; Trehalose; L-tryptophan; Tyramine; L-tyrosine; uracil; L-valine; Xanthine; Zinc.